Polyketide sugar unit biosynthesis in Rhodospirillum photometricum DSM 122
Subsystem of Path2Models BMID000000140490, a genome-scale metabolic model of Rhodospirillum photometricum DSM 122. It holds 3 reactions and 5 genes.
The model assigns no subsystems; reactions are grouped by the KEGG pathway of their KEGG reaction, so a group may be only a fragment of its pathway. Arrows are two-way because the pipeline did not curate directions.

1. dTDP-6-deoxy-L-talose:NADP+ 4-oxidoreductase (MNXR19172_i), EC 1.1.1.133, 1.1.1.134
   H(+) + dTDP-4-dehydro-6-deoxy-L-mannose(2-) + NADPH <=> NADP(+) + dTDP-6-deoxy-beta-L-mannose  (intracellular)
   Genes: RSPPHO_03250
   KEGG R02776, R02777

2. dTDP-4-dehydro-6-deoxy-D-glucose 3,5-epimerase (MNXR20325_i), EC 5.1.3.13
   dTDP-4-dehydro-6-deoxy-L-mannose(2-) <=> dTDP-4-dehydro-6-deoxy-alpha-D-glucose  (intracellular)
   Genes: RSPPHO_01176 or RSPPHO_02448
   KEGG R06514

3. dTDPglucose 4,6-hydro-lyase (MNXR5009_i), EC 4.2.1.46
   H2O + dTDP-4-dehydro-6-deoxy-alpha-D-glucose <=> dTDP-alpha-D-glucose  (intracellular)
   Genes: RSPPHO_00999 or RSPPHO_03251
   KEGG R06513

Genes: RSPPHO_03250, RSPPHO_01176, RSPPHO_02448, RSPPHO_00999, RSPPHO_03251